Pathway: O-Antigen nucleotide sugar biosynthesis - Rahnella aceris ZF458
KEGG pathway race00541
Organism: Rahnella aceris ZF458 (Prokaryotes > Bacteria > Enterobacteria > Rahnella)
Projected from a reference pathway through KEGG orthologs, so not all of it need apply to this organism.
Class: Metabolism > Glycan biosynthesis and metabolism

Und-P-alpha-L-Ara4N biosynthesis, UDP-Glc => UDP-L-Ara4FN => Und-P-alpha-L-Ara4N (module M00761, complete in this genome):
1. UDP-glucose => UDP-glucuronate. UDP-glucose + H2O + 2 NAD+ <=> UDP-glucuronate + 2 NADH + 2 H+ (R00286, EC 1.1.1.22). Catalysed by UDPglucose 6-dehydrogenase: JHW33_03945.
2. UDP-glucuronate => UDP-L-Ara4O. UDP-glucuronate + NAD+ <=> UDP-L-Ara4O + CO2 + NADH + H+ (R07658, EC 1.1.1.305). Catalysed by UDP-4-amino-4-deoxy-L-arabinose formyltransferase / UDP-glucuronic acid dehydrogenase (UDP-4-keto-hexauronic acid decarboxylating): arnA (JHW33_08070).
3. UDP-L-Ara4O => UDP-L-Ara4N. UDP-L-Ara4O + L-Glutamate <=> UDP-L-Ara4N + 2-Oxoglutarate (R07659, EC 2.6.1.87). Catalysed by UDP-4-amino-4-deoxy-L-arabinose-oxoglutarate aminotransferase: arnB (JHW33_08080).
4. UDP-L-Ara4N => UDP-L-Ara4FN. 10-Formyltetrahydrofolate + UDP-L-Ara4N <=> Tetrahydrofolate + UDP-L-Ara4FN (R07660, EC 2.1.2.13). Catalysed by UDP-4-amino-4-deoxy-L-arabinose formyltransferase / UDP-glucuronic acid dehydrogenase (UDP-4-keto-hexauronic acid decarboxylating): arnA.
5. UDP-L-Ara4FN => Undecaprenyl phosphate alpha-L-Ara4FN. UDP-L-Ara4FN + di-trans,poly-cis-Undecaprenyl phosphate <=> Undecaprenyl phosphate alpha-L-Ara4FN + UDP (R07661, EC 2.4.2.53). Catalysed by undecaprenyl-phosphate 4-deoxy-4-formamido-L-arabinose transferase: arnC (JHW33_08075).
6. Undecaprenyl phosphate alpha-L-Ara4FN => Undecaprenyl phosphate alpha-L-Ara4N. Undecaprenyl phosphate alpha-L-Ara4FN + H2O <=> Undecaprenyl phosphate alpha-L-Ara4N + Formate (R07662, EC 3.5.1.-). Catalysed by undecaprenyl phosphate-alpha-L-ara4FN deformylase: JHW33_08065.

ADP-LDmanHep biosynthesis, sedoheptulose-7P => ADP-LDmanHep (module M00064, complete in this genome):
1. Sedoheptulose 7-phosphate <=> D-glycero-beta-D-manno-Heptose 7-phosphate (R05645, EC 5.3.1.28). Catalysed by D-sedoheptulose 7-phosphate isomerase: lpcA (JHW33_21480).
2. D-glycero-beta-D-manno-Heptose 7-phosphate => D-glycero-beta-D-manno-Heptose 1,7-bisphosphate. ATP + D-glycero-beta-D-manno-Heptose 7-phosphate <=> ADP + D-glycero-beta-D-manno-Heptose 1,7-bisphosphate (R05646, EC 2.7.1.167). Catalysed by D-beta-D-heptose 7-phosphate kinase / D-beta-D-heptose 1-phosphate adenosyltransferase: hldE (JHW33_19720).
3. D-glycero-beta-D-manno-Heptose 1,7-bisphosphate => D-glycero-beta-D-manno-Heptose 1-phosphate. D-glycero-beta-D-manno-Heptose 1,7-bisphosphate + H2O <=> D-glycero-beta-D-manno-Heptose 1-phosphate + Orthophosphate (R05647, EC 3.1.3.82). Catalysed by D-glycero-D-manno-heptose 1,7-bisphosphate phosphatase: gmhB (JHW33_21160).
4. D-glycero-beta-D-manno-Heptose 1-phosphate => ADP-D-glycero-beta-D-manno-heptose. ATP + D-glycero-beta-D-manno-Heptose 1-phosphate <=> Diphosphate + ADP-D-glycero-beta-D-manno-heptose (R05644, EC 2.7.7.70). Catalysed by D-beta-D-heptose 7-phosphate kinase / D-beta-D-heptose 1-phosphate adenosyltransferase: hldE.
5. ADP-D-glycero-beta-D-manno-heptose <=> ADP-L-glycero-beta-D-manno-heptose (R05176, EC 5.1.3.20). Catalysed by ADP-L-glycero-D-manno-heptose 6-epimerase: rfaD (JHW33_16115).

CMP-KDO biosynthesis, ribulose-5P => CMP-KDO (module M00063, complete in this genome):
1. D-Ribulose 5-phosphate <=> D-Arabinose 5-phosphate. D-Arabinose 5-phosphate <=> D-Ribulose 5-phosphate (R01530, EC 5.3.1.13). Catalysed by arabinose-5-phosphate isomerase: kdsD (JHW33_14200).
2. D-Arabinose 5-phosphate => 3-Deoxy-D-manno-octulosonate 8-phosphate. 3-Deoxy-D-manno-octulosonate 8-phosphate + Orthophosphate <=> Phosphoenolpyruvate + D-Arabinose 5-phosphate + H2O (R03254, EC 2.5.1.55). Catalysed by 2-dehydro-3-deoxyphosphooctonate aldolase (KDO 8-P synthase): kdsA (JHW33_05470).
3. 3-Deoxy-D-manno-octulosonate 8-phosphate => 3-Deoxy-D-manno-octulosonate. 3-Deoxy-D-manno-octulosonate 8-phosphate + H2O <=> 3-Deoxy-D-manno-octulosonate + Orthophosphate (R03350, EC 3.1.3.45). Catalysed by 3-deoxy-D-manno-octulosonate 8-phosphate phosphatase (KDO 8-P phosphatase): kdsC (JHW33_14205).
4. 3-Deoxy-D-manno-octulosonate => CMP-3-deoxy-D-manno-octulosonate. CTP + 3-Deoxy-D-manno-octulosonate <=> Diphosphate + CMP-3-deoxy-D-manno-octulosonate (R03351, EC 2.7.7.38). Catalysed by 3-deoxy-manno-octulosonate cytidylyltransferase (CMP-KDO synthetase): kdsB (JHW33_01835).

dTDP-L-Rha biosynthesis, Glc-1P => dTDP-L-Rha (module M00793, complete in this genome):
1. D-Glucose 1-phosphate => dTDP-glucose. dTTP + D-Glucose 1-phosphate <=> Diphosphate + dTDP-glucose (R02328, EC 2.7.7.24). Catalysed by glucose-1-phosphate thymidylyltransferase: rfbA (JHW33_02965), rfbA (JHW33_12195).
2. dTDP-glucose => dTDP-4-oxo-6-deoxy-D-glucose. dTDP-glucose <=> dTDP-4-oxo-6-deoxy-D-glucose + H2O (R06513, EC 4.2.1.46). Catalysed by dTDP-glucose 4,6-dehydratase: rfbB (JHW33_02960), rfbB (JHW33_12200).
3. dTDP-4-oxo-6-deoxy-D-glucose <=> dTDP-4-dehydro-beta-L-rhamnose (R06514, EC 5.1.3.13). Catalysed by dTDP-4-dehydrorhamnose 3,5-epimerase: rfbC (JHW33_02975), rfbC (JHW33_12190).
4. dTDP-4-dehydro-beta-L-rhamnose => dTDP-L-rhamnose. dTDP-L-rhamnose + NADP+ <=> dTDP-4-dehydro-beta-L-rhamnose + NADPH + H+ (R02777, EC 1.1.1.133). Catalysed by dTDP-4-dehydrorhamnose reductase: rfbD (JHW33_02970), rfbD (JHW33_12185).

dTDP-D-Fuc4NAc biosynthesis, Glc-1P => dTDP-D-Fuc4NAc (module M01025, complete in this genome):
1. D-Glucose 1-phosphate => dTDP-glucose. Reaction R02328 (rfbA), as in step 1 of module M00793.
2. dTDP-glucose => dTDP-4-oxo-6-deoxy-D-glucose. Reaction R06513 (rfbB), as in step 2 of module M00793.
3. dTDP-4-oxo-6-deoxy-D-glucose => dTDP-4-amino-4,6-dideoxy-D-galactose. dTDP-4-amino-4,6-dideoxy-D-galactose + 2-Oxoglutarate <=> dTDP-4-oxo-6-deoxy-D-glucose + L-Glutamate (R04438, EC 2.6.1.59). Catalysed by dTDP-4-amino-4,6-dideoxygalactose transaminase: rffA (JHW33_15670).
4. dTDP-4-amino-4,6-dideoxy-D-galactose => dTDP-4-acetamido-4,6-dideoxy-alpha-D-galactose. Acetyl-CoA + dTDP-4-amino-4,6-dideoxy-D-galactose <=> CoA + dTDP-4-acetamido-4,6-dideoxy-alpha-D-galactose (R10142, EC 2.3.1.210). Catalysed by dTDP-4-amino-4,6-dideoxy-D-galactose acyltransferase: rffC (JHW33_15675).

UDP-ManNAcA biosynthesis, UDP-GlcNAc => UDP-ManNAcA (module M01014, complete in this genome):
1. UDP-N-acetyl-alpha-D-glucosamine <=> UDP-N-acetyl-D-mannosamine (R00420, EC 5.1.3.14). Catalysed by UDP-N-acetylglucosamine 2-epimerase (non-hydrolysing): wecB (JHW33_03000), wecB (JHW33_15685).
2. UDP-N-acetyl-D-mannosamine => UDP-N-acetyl-D-mannosaminouronate. UDP-N-acetyl-D-mannosamine + 2 NAD+ + H2O <=> UDP-N-acetyl-D-mannosaminouronate + 2 NADH + 2 H+ (R03317, EC 1.1.1.336). Catalysed by UDP-N-acetyl-D-mannosaminuronic acid dehydrogenase: wecC (JHW33_15680).

GDP-DDmanHep biosynthesis, sedoheptulose-7P => GDP-DDmanHep (module M01028, partly present):
1. Sedoheptulose 7-phosphate <=> D-glycero-alpha-D-manno-Heptose 7-phosphate (R09769, EC 5.3.1.28). Catalysed by D-sedoheptulose 7-phosphate isomerase: lpcA.
2. D-glycero-alpha-D-manno-Heptose 7-phosphate => D-glycero-alpha-D-manno-Heptose 1,7-bisphosphate. Reaction R09770. No gene is listed for this step.
3. D-glycero-alpha-D-manno-Heptose 1,7-bisphosphate => D-glycero-alpha-D-manno-Heptose 1-phosphate. D-glycero-alpha-D-manno-Heptose 1,7-bisphosphate + H2O <=> D-glycero-alpha-D-manno-Heptose 1-phosphate + Orthophosphate (R09771, EC 3.1.3.83). Catalysed by D-glycero-D-manno-heptose 1,7-bisphosphate phosphatase: gmhB.
4. D-glycero-alpha-D-manno-Heptose 1-phosphate => GDP-D-glycero-alpha-D-manno-heptose. Reaction R09772. No gene is listed for this step.

Further reactions:
- UDP-N-acetyl-2-amino-2-deoxy-D-glucuronate => UDP-2-acetamido-2-deoxy-alpha-D-ribo-hex-3-uluronate. UDP-N-acetyl-2-amino-2-deoxy-D-glucuronate + NAD+ <=> UDP-2-acetamido-2-deoxy-alpha-D-ribo-hex-3-uluronate + NADH + H+ (R10140, EC 1.1.1.335). Catalysed by UDP-N-acetyl-2-amino-2-deoxyglucuronate dehydrogenase: JHW33_00230.
- GDP-mannose => GDP-4-dehydro-6-deoxy-D-mannose. GDP-mannose <=> GDP-4-dehydro-6-deoxy-D-mannose + H2O (R00888, EC 4.2.1.47). Catalysed by GDPmannose 4,6-dehydratase: JHW33_12155.
- D-Mannose 1-phosphate <=> GDP-mannose. GTP + D-Mannose 1-phosphate <=> Diphosphate + GDP-mannose (R00885, EC 2.7.7.13). Catalysed by mannose-1-phosphate guanylyltransferase: JHW33_03050.
- D-Glucose 1-phosphate <=> UDP-glucose. UTP + D-Glucose 1-phosphate <=> Diphosphate + UDP-glucose (R00289, EC 2.7.7.9). Catalysed by UTP--glucose-1-phosphate uridylyltransferase: galU (JHW33_02955).
- N-Acetyl-alpha-D-glucosamine 1-phosphate => UDP-N-acetyl-alpha-D-glucosamine. UTP + N-Acetyl-alpha-D-glucosamine 1-phosphate <=> Diphosphate + UDP-N-acetyl-alpha-D-glucosamine (R00416, EC 2.7.7.23). Catalysed by bifunctional UDP-N-acetylglucosamine pyrophosphorylase / glucosamine-1-phosphate N-acetyltransferase: glmU (JHW33_16525).

Modules complete in this genome:
- CMP-KDO biosynthesis, ribulose-5P => CMP-KDO (M00063)
- ADP-LDmanHep biosynthesis, sedoheptulose-7P => ADP-LDmanHep (M00064)
- Und-P-alpha-L-Ara4N biosynthesis, UDP-Glc => UDP-L-Ara4FN => Und-P-alpha-L-Ara4N (M00761)
- dTDP-L-Rha biosynthesis, Glc-1P => dTDP-L-Rha (M00793)
- UDP-ManNAcA biosynthesis, UDP-GlcNAc => UDP-ManNAcA (M01014)
- dTDP-D-Fuc4NAc biosynthesis, Glc-1P => dTDP-D-Fuc4NAc (M01025)
